Phenazine biosynthesis - Enterobacter sp. E20
KEGG pathway enx00405
Organism: Enterobacter sp. E20 (Prokaryotes > Bacteria > Enterobacteria > Enterobacter)
Derived from the reference map by orthology, which does not show that the pathway is active here.
Only part of this genome's gene assignments is listed here.
Class: Metabolism > Biosynthesis of other secondary metabolites

Reactions:
* Chorismate => Anthranilate. Chorismate + L-Glutamine <=> Anthranilate + Pyruvate + L-Glutamate (R00986, EC 4.1.3.27). Catalysed by anthranilate synthase component I: NI40_012685.
